SRR9205896.asm1 (Gibbons-Lab/2021_microbiome_course_data): Sulfur metabolism
Organism: an organism or community that the file does not name
5 reactions and 3 genes.
The model file names no subsystems; reactions are grouped by the subsystem or pathway that their identifiers have in BiGG, VMH, KEGG or MetaCyc, so a group may be only a fragment of its pathway.

- Adenosine 5'-phosphosulfate + Reduced thioredoxin -> AMP + 2 H+ + Sulfite + Oxidized thioredoxin in the cytosol. Adenosine 5'-phosphosulfate reductase; (EC 1.8.4.10), encoded by k141_110_45 or k141_91_129. KEGG R07176; MetaNetX MNXR95901.
- Reduced FMN + O2 + Taurine -> Aminoacetaldehyde + FMN C17H19N4O9P + H2O + H+ + Sulfite in the cytosol. FMNH2 dependent monooxygenase, no gene assigned. MetaNetX MNXR99498.
- Aminoacetaldehyde + H2O + NAD+ <-> Glycine + 2 H+ + NADH in the cytosol. Aminoacetaldehyde oxidation, no gene assigned. MetaNetX MNXR95752.
- Methanethiol + 3 H2O + 3 NADP+ <-> 4 H+ + Methanesulfonate + 3 NADPH in the cytosol. Metanesulfonate reductase  NADPH2 (EC 1.8.2.2), no gene assigned. MetaNetX MNXR101743.
- 2 H+ [periplasm] + 3 Menaquinol 8 [cytosol] + Sulfite [periplasm] -> 3 H2O [periplasm] + Hydrogen sulfide [periplasm] + 3 Menaquinone 8 [cytosol]. Sulfite reductase (menaquinol) periplasmic, encoded by k141_51_93. MetaNetX MNXR104651.

Genes: k141_110_45, k141_91_129, k141_51_93